CoA synthesis in Pseudomonas putida B6 2
Subsystem of AGORA2 Pseudomonas putida B6 2, a genome-scale metabolic model of Pseudomonas putida B6 2, version 2.01. It holds 12 reactions and 12 genes.
Reactions are grouped by the subsystem they have in other AGORA2 strains.

reaction | equation | compartment | EC | gene rule | PMID
MOHMT: 3-methyl-2-oxobutanoate hydroxymethyltransferase | 3-methyl-2-oxobutanoate + Water + 5,10-Methylenetetrahydrofolate -> 2-Dehydropantoate + 5,6,7,8-Tetrahydrofolate | cytoplasm | 2.1.2.11 | 1081940.5.5661.peg | -
DPR: 2-dehydropantoate 2-reductase | 2-Dehydropantoate + proton + Nicotinamide adenine dinucleotide phosphate - reduced -> Nicotinamide adenine dinucleotide phosphate + (R)-Pantoate | cytoplasm | 1.1.1.169 | 1081940.5.3100.peg or 1081940.5.3665.peg or 1081940.5.4587.peg | -
PANTS: pantothenate synthase | beta-alanine + ATP + (R)-Pantoate -> AMP + proton + (R)-Pantothenate + Diphosphate | cytoplasm | 6.3.2.1 | 1081940.5.5660.peg | -
PNTK: Pantothenate Kinase | ATP + (R)-Pantothenate -> D-4-Phosphopantothenate + ADP + proton | cytoplasm | 2.7.1.33 | 1081940.5.446_9.peg | -
PPNCL3: Phosphopantothenate-Cysteine Ligase | D-4-Phosphopantothenate + ATP + L-cysteine -> N-((R)-4-Phosphopantothenoyl)-L-cysteine + AMP + proton + Diphosphate | cytoplasm | 6.3.2.-, 6.3.2.5 | KKK_RS26180 | -
PPCDC: Phosphopantothenoylcysteine Decarboxylase | N-((R)-4-Phosphopantothenoyl)-L-cysteine + proton -> Carbon dioxide + Pantetheine 4-phosphate | cytoplasm | 4.1.1.36 | 1081940.5.5382.peg | -
PTPAT: Phosphopantetheine Adenylyltransferase (Ec 2.7.7.3) | ATP + proton + Pantetheine 4-phosphate -> Dephospho-CoA + Diphosphate | cytoplasm | - | 1081940.5.5152_15.peg | -
DPCOAK: Dephospho Coenzyme A Kinase | ATP + Dephospho-CoA -> ADP + Coenzyme A + proton | cytoplasm | 2.7.1.24 | 1081940.5.651_12.peg | -
r0578: ATP:Pantothenate 4-Phosphotransferase | ATP + pantetheine <-> ADP + proton + Pantetheine 4-phosphate | cytoplasm | 2.7.1.33 | 1081940.5.446_9.peg | -
r0671: (R)-4-Phosphopantothenate:L-Cysteine Ligase Ec:6.3.2.5 | D-4-Phosphopantothenate + CTP + L-cysteine -> N-((R)-4-Phosphopantothenoyl)-L-cysteine + CMP + proton + Diphosphate | cytoplasm | 6.3.2.5 | 1081940.5.5382.peg | -
ACPS1: acyl-carrier protein synthase | apoprotein + Coenzyme A -> acyl carrier protein + proton + adenosine 3,5-bismonophosphate(4-) | cytoplasm | 2.7.8.7 | KKK_RS11235 | -
ACPpds: [acyl-carrier-protein] phosphodiesterase | acyl carrier protein + Water -> apoprotein + proton + Pantetheine 4-phosphate | cytoplasm | 3.1.4.14 | KKK_RS27745 | -

Genes: KKK_RS11235, KKK_RS27745, 1081940.5.651_12.peg, 1081940.5.3100.peg, 1081940.5.3665.peg, 1081940.5.4587.peg, 1081940.5.5661.peg, 1081940.5.5660.peg, 1081940.5.446_9.peg, 1081940.5.5382.peg, KKK_RS26180, 1081940.5.5152_15.peg